One subsystem of GCA_013009555.1 (dienerlab/2026_strain_course), a genome-scale metabolic model of an organism or community that the file does not name: 3 reactions and 1 gene.

- H+ + NADH + Maleylacetate -> NAD + 3-Oxoadipate in the cytosol. 3-oxoadipate:NAD+ oxidoreductase (EC 1.3.1.32), encoded by CP046176_1_517. KEGG R02988; MetaNetX MNXR107871.
- H+ + NADPH + Maleylacetate -> NADP + 3-Oxoadipate in the cytosol. 3-oxoadipate:NADP+ oxidoreductase (EC 1.3.1.32), encoded by CP046176_1_517. KEGG R02989; MetaNetX MNXR107872.
- H+ + NADH + 5-Methylmaleylacetate -> NAD + 2-Methyl-3-oxoadipate in the cytosol. maleylacetate reductase (EC 1.3.1.32), encoded by CP046176_1_517.

Subsystem: 2,4,5-trichlorophenoxyacetate degradation